Cardiolipin Biosynthesis CL(i-14:0/a-17:0/a-15:0/i-20:0) (SMP0061514, PW062466)

Organism: Homo sapiens
Category: Disease

Steps
1. NADH + Dihydroxyacetone phosphate + Hydrogen Ion => NAD + Glycerol 3-phosphate; catalyst: Glycerol-3-phosphate dehydrogenase [NAD(+)], cytoplasmic (GPD1)
2. Isotetradecanoyl-CoA + Glycerol 3-phosphate => Coenzyme A + LPA(i-14:0/0:0); catalyst: Glycerol-3-phosphate acyltransferase 1, mitochondrial (GPAM)
3. LPA(i-14:0/0:0) + Anteisoheptadecanoyl-CoA => Coenzyme A + PA(i-14:0/a-17:0); catalyst: 1-acyl-sn-glycerol-3-phosphate acyltransferase epsilon (AGPAT5)
4. PA(i-14:0/a-17:0) + Cytidine triphosphate => CDP-DG(i-14:0/a-17:0) + Pyrophosphate; catalyst: Phosphatidate cytidylyltransferase 2 (CDS2); EC 2.7.7.41
5. CDP-DG(i-14:0/a-17:0) + Glycerol 3-phosphate => Cytidine monophosphate + PGP(i-14:0/a-17:0); catalyst: CDP-diacylglycerol--glycerol-3-phosphate 3-phosphatidyltransferase, mitochondrial (PGS1); EC 2.7.8.5
6. Water + PGP(i-14:0/a-17:0) => PG(i-14:0/a-17:0) + Phosphate; catalyst: Phosphatidylglycerophosphatase and protein-tyrosine phosphatase 1 (PTPMT1)
7. PG(i-14:0/a-17:0) + CDP-DG(a-15:0/i-20:0) => Cytidine monophosphate + CL(i-14:0/a-17:0/a-15:0/i-20:0); catalyst: Cardiolipin synthase (CRLS1)

Linked pathways
Glycolysis via Dihydroxyacetone phosphate

Proteins
Phosphatidate cytidylyltransferase 2 (CDS2, O95674); Cardiolipin synthase (CRLS1, Q9UJA2); CDP-diacylglycerol--glycerol-3-phosphate 3-phosphatidyltransferase, mitochondrial (PGS1, Q32NB8); Glycerol-3-phosphate acyltransferase 1, mitochondrial (GPAM, Q9HCL2); Glycerol-3-phosphate dehydrogenase [NAD(+)], cytoplasmic (GPD1, P21695); Phosphatidylglycerophosphatase and protein-tyrosine phosphatase 1 (PTPMT1, Q8WUK0); 1-acyl-sn-glycerol-3-phosphate acyltransferase epsilon (AGPAT5, Q9NUQ2)

Metabolites
Anteisoheptadecanoyl-CoA; CDP-DG(a-15:0/i-20:0); CDP-DG(i-14:0/a-17:0); CL(i-14:0/a-17:0/a-15:0/i-20:0); Coenzyme A; Cytidine monophosphate; Cytidine triphosphate; Dihydroxyacetone phosphate; Glycerol 3-phosphate; Hydrogen Ion; Isotetradecanoyl-CoA; LPA(i-14:0/0:0); NAD; NADH; PA(i-14:0/a-17:0); PG(i-14:0/a-17:0); PGP(i-14:0/a-17:0); Phosphate; Pyrophosphate; Water

Summary
Cardiolipin (CL) is an important component of the inner mitochondrial membrane where it constitutes about 20% of the total lipid composition. It is essential for the optimal function of numerous enzymes that are involved in mitochondrial energy metabolism. (Wikipedia) Cardiolipin biosynthesis occurs mainly in the mitochondria, but there also exists an alternative synthesis route for CDP-diacylglycerol that takes place in the endoplasmic reticulum. This second route may supplement this pathway. All membrane-localized enzymes are coloured dark green in the image. First, dihydroxyacetone phosphate (or glycerone phosphate) from glycolysis is used by the cytosolic enzyme glycerol-3-phosphate dehydrogenase [NAD(+)] to synthesize sn-glycerol 3-phosphate. Second, the mitochondrial outer membrane enzyme glycerol-3-phosphate acyltransferase esterifies an acyl-group to the sn-1 position of sn-glycerol 3-phosphate to form 1-acyl-sn-glycerol 3-phosphate (lysophosphatidic acid or LPA). Third, the enzyme 1-acyl-sn-glycerol-3-phosphate acyltransferase converts LPA into phosphatidic acid (PA or 1,2-diacyl-sn-glycerol 3-phosphate) by esterifying an acyl-group to the sn-2 position of the glycerol backbone. PA is then transferred to the inner mitochondrial membrane to continue cardiolipin synthesis. Fourth, magnesium-dependent phosphatidate cytidylyltransferase catalyzes the conversion of PA into CDP-diacylglycerol. Fifth, CDP-diacylglycerol--glycerol-3-phosphate 3-phosphatidyltransferase synthesizes phosphatidylglycerophosphate (PGP). Sixth, phosphatidylglycerophosphatase and protein-tyrosine phosphatase dephosphorylates PGP to form phosphatidylglycerol (PG). Last, cardiolipin synthase catalyzes the synthesis of cardiolipin by transferring a phosphatidyl group from a second CDP-diacylglycerol to PG. It requires a divalent metal cation cofactor. Newly synthesized cardiolipins undergo remodeling, a process carried out by the enzyme tafazzin. A mutated tafazzin gene disrupts this post-synthetic remodeling and causes Barth syndrome (BTHS), an X-linked human disease (PMID: 16973164). BTHS patients seem to lack acyl specificity and consequently, many potential cardiolipin species can exist (PMID: 16226238).

References
PMID 16678169, PMID 21173190, PMID 22409430, PMID 18238778, PMID 16460752, PMID 24549054, PMID 7772607, PMID 14702039, PMID 17974005